One subsystem of SRR9205864.asm1 (Gibbons-Lab/2021_microbiome_course_data), a genome-scale metabolic model of an organism or community that the file does not name: 6 reactions and 12 genes.
The model file names no subsystems; reactions are grouped by the subsystem or pathway that their identifiers have in BiGG, VMH, KEGG or MetaCyc, so a group may be only a fragment of its pathway.

1. Aminoacetone:oxygen oxidoreductase(deaminating)(flavin-containing), EC 1.4.3.21, 1.4.3.4, 1.4.3.6
   Aminoacetone + H2O + O2 → Hydrogen peroxide + Methylglyoxal + Ammonium  (cytosol)

2. Aldose reductase (methylglyoxal), EC 1.1.1.-
   H+ + Methylglyoxal + NADPH → Acetol cytosol + NADP+  (cytosol)
   Genes: k141_2922_250 or k141_3467_21 or k141_3467_23 or k141_3691_16 or k141_3691_415 or k141_578_34 or k141_578_35 or k141_578_9 or k141_706_2

3. D-Lactaldehyde:NAD+ 1-oxidoreductase, EC 1.1.1.78, 1.1.1.79
   H+ + Methylglyoxal + NADH → D-Lactaldehyde + NAD+  (cytosol)
   Genes: k141_3467_21 or k141_3467_23

4. Lacaldehyde reductase (R-propane-1,2-diol forming), EC 1.1.1.77
   H+ + D-Lactaldehyde + NADH ⇌ (R)-Propane-1,2-diol + NAD+  (cytosol)
   Genes: k141_3467_21 or k141_3691_25

5. Hydroxyacylglutathione hydrolase, EC 3.1.2.6
   H2O + (R)-S-Lactoylglutathione → Reduced glutathione + H+ + D-Lactate  (cytosol)
   Genes: k141_2756_18

6. Methylglyoxal synthase, EC 4.2.3.3
   Dihydroxyacetone phosphate → Methylglyoxal + Phosphate  (cytosol)
   Genes: k141_2062_32 (can also be spontaneous)

Subsystem: Methylglyoxal Metabolism